Biotin metabolism in Escherichia coli 2720900
Subsystem of AGORA2 Escherichia coli 2720900, a genome-scale metabolic model of Escherichia coli 2720900, version 2.01. It holds 19 reactions and 12 genes.

- L-alanine + H+ + Pimeloyl-CoA <=> 8-Amino-7-oxononanoate + CO2 + CoA in the cytosol. 8-amino-7-oxononanoate synthase (EC 2.3.1.47), no gene assigned.
- 8-Amino-7-oxononanoate + S-Adenosyl-L-methionine <=> S-Adenosyl-4-methylthio-2-oxobutanoate + 7,8-Diaminononanoate in the cytosol. adenosylmethionine-8-amino-7-oxononanoate transaminase (EC 2.6.1.62), encoded by 1116120.3.1102.peg.
- ATP + CO2 + 7,8-Diaminononanoate => ADP + Dethiobiotin + 3 H+ + phosphate in the cytosol. dethiobiotin synthase (EC 6.3.3.3), encoded by 1116120.3.1106.peg or 1116120.3.2032.peg.
- S-Adenosyl-L-methionine + Dethiobiotin + Sulfur => Biotin + 5-Deoxyadenosine + H+ + L-methionine in the cytosol. Biotin synthase (EC 2.8.1.6), encoded by 1116120.3.1103.peg.
- Biotin amide + H2O <=> Biotin + Ammonium in the cytosol. Biotin-amide amidohydrolase, encoded by WP_001295506.1 or EC2720900_RS03485.
- d-biotin d-sulfoxide + H+ + NADH => Biotin + H2O + NAD+ in the cytosol. Biotin sulfoxide reductase (EC 1.-.-.-), encoded by EC2720900_RS05085.
- d-biotin d-sulfoxide + H+ + NADPH => Biotin + H2O + NADP+ in the cytosol. Biotin sulfoxide reductase (EC 1.-.-.-), encoded by EC2720900_RS05085.
- Holocarboxylase (biotin covalent bound to Lys residue of apoC) + ATP + Bicarbonate => ADP + Carboxybiotin-carboxyl-carrier protein + H+ + phosphate in the cytosol. biotin-carboxyl-carrier-protein:carbon-dioxide ligase (ADP-forming), encoded by (EC2720900_RS07260 and EC2720900_RS03380 and unknown gene and EC2720900_RS07255) or WP_000815511.1.
- Biocytin + H2O => Biotin + L-lysine in the cytosol. Biotinidase (Biotin) (EC 3.5.1.12), encoded by EC2720900_RS03485 or WP_001295506.1.
- S-Adenosyl-L-methionine + Malonyl-CoA => S-Adenosyl-L-homocysteine + Malonyl-CoA methyl ester in the cytosol. Malonyl-CoA methyltransferase BioC (EC 2.1.1.197), no gene assigned.
- H+ + Malonyl-[acyl-carrier protein] + Malonyl-CoA methyl ester => 3-ketoglutaryl-ACP methyl ester + CO2 + CoA in the cytosol. Malonyl-CoA condensation catalyzed by FabH, no gene assigned.
- 3-ketoglutaryl-ACP methyl ester + H+ + NADPH => 3-hydroxyglutaryl-ACP methyl ester + NADP+ in the cytosol. 3-ketoacyl-ACP-reductase (FabG), no gene assigned.
- 3-hydroxyglutaryl-ACP methyl ester => Enoylglutaryl-ACP methyl ester + H2O in the cytosol. 3-hydroxyacyl-ACP-dehydratase (FabZ), no gene assigned.
- Enoylglutaryl-ACP methyl ester + H+ + NADPH => Glutaryl-ACP methyl ester + NADP+ in the cytosol. Enoyl-ACP-reductase (FabI), no gene assigned.
- Glutaryl-ACP methyl ester + H+ + Malonyl-[acyl-carrier protein] => 3-ketopimeloyl-ACP methyl ester + acyl carrier protein + CO2 in the cytosol. Glutaryl-ACP condensation catalyzed by FabB or FabF, no gene assigned.
- 3-ketopimeloyl-ACP methyl ester + H+ + NADPH => 3-hydroxypimeloyl-ACP methyl ester + NADP+ in the cytosol. 3-ketoacyl-ACP-reductase (FabG), no gene assigned.
- 3-hydroxypimeloyl-ACP methyl ester => Enoylpimeloyl-ACP methyl ester + H2O in the cytosol. 3-hydroxyacyl-ACP-dehydratase (FabZ), no gene assigned.
- Enoylpimeloyl-ACP methyl ester + H+ + NADPH => NADP+ + Pimeloyl-ACP methyl ester in the cytosol. Enoyl-ACP-reductase (FabI), no gene assigned.
- H2O + Pimeloyl-ACP methyl ester => H+ + methanol + Pimeloyl-ACP in the cytosol. Cleavage of ester from pimeloyl-ACP methyl ester (BioH) (EC 3.1.1.85), encoded by 1116120.3.3998_4.peg.

Genes: 1116120.3.1102.peg, WP_001295506.1, EC2720900_RS03485, EC2720900_RS05085, EC2720900_RS07260, EC2720900_RS03380, EC2720900_RS07255, WP_000815511.1, 1116120.3.1103.peg, 1116120.3.1106.peg, 1116120.3.2032.peg, 1116120.3.3998_4.peg